Transport in an organism or community that the file does not name
Subsystem of iB21_1397 (pascalaldo/bigg_models_data), a genome-scale metabolic model of an organism or community that the file does not name. It holds 23 reactions and 22 genes.
The model file names no subsystems; reactions are grouped by the subsystem or pathway that their identifiers have in BiGG, VMH, KEGG or MetaCyc, so a group may be only a fragment of its pathway.

1. D-lactate transport via diffusion (extracellular to periplasm)
   D-Lactate [extracellular space] <=> D-Lactate [periplasm]
   Genes: B21_00241 or B21_00940 or B21_01360 or ompC

2. D-lactate transport via proton symport (periplasm)
   H+ [periplasm] + D-Lactate [periplasm] <=> H+ [cytosol] + D-Lactate [cytosol]
   Genes: B21_03412 or B21_02793

3. DsbA protein reoxidation reaction (aerobic)
   periplasmic protein disulfide isomerase I (reduced) [periplasm] + Ubiquinone-8 [cytosol] => periplasmic protein disulfide isomerase I (oxidized) [periplasm] + Ubiquinol-8 [cytosol]
   Genes: B21_03695 and B21_01170

4. DsbA protein reoxidation reaction (anaerobic)
   periplasmic protein disulfide isomerase I (reduced) [periplasm] + Menaquinone 8 [cytosol] => periplasmic protein disulfide isomerase I (oxidized) [periplasm] + Menaquinol 8 [cytosol]
   Genes: B21_03695 and B21_01170

5. D-glucose transport via diffusion (extracellular to periplasm) irreversible
   D-Glucose [extracellular space] => D-Glucose [periplasm]
   Genes: B21_03868

6. L-lactate transport via diffusion (extracellular to periplasm)
   L-Lactate [extracellular space] <=> L-Lactate [periplasm]
   Genes: B21_00940 or B21_01360 or ompC or B21_00241

7. L-lactate reversible transport via proton symport (periplasm)
   H+ [periplasm] + L-Lactate [periplasm] <=> H+ [cytosol] + L-Lactate [cytosol]
   Genes: B21_03412 or B21_02793

8. Enterobactin secretion
   Enterochelin [periplasm] + H+ [periplasm] => Enterochelin [extracellular space] + H+ [cytosol]
   Genes: B21_02857

9. Octadecenoate transport via proton symport
   H+ [periplasm] + octadecenoate (n-C18:1) [periplasm] => H+ [cytosol] + octadecenoate (n-C18:1) [cytosol]
   Genes: B21_02233

10. betaine (glycine betaine) transport in/out via proton symport
   Glycine betaine [periplasm] + H+ [periplasm] <=> Glycine betaine [cytosol] + H+ [cytosol]
   Genes: B21_03943

11. Hexadecanoate transport via proton symport
   H+ [periplasm] + Hexadecanoate (n-C16:0) [periplasm] => H+ [cytosol] + Hexadecanoate (n-C16:0) [cytosol]
   Genes: B21_02229

12. 1-deoxy-d-xyluose transport
   1-deoxy-D-xylulose [extracellular space] <=> 1-deoxy-D-xylulose [periplasm]
   Genes: B21_00241 or B21_01360 or ompC

13. Chitobiose transport via PTS
   Chitobiose [periplasm] + Phosphoenolpyruvate [cytosol] => chitobiose-6-phosphate [cytosol] + Pyruvate [cytosol]
   Genes: B21_01693 and B21_01695 and B21_01694 and B21_02276 and B21_02277 Closed in the default model.

14. Nicotinamide riboside transport
   N-Ribosylnicotinamide [periplasm] => N-Ribosylnicotinamide [cytosol]
   Genes: B21_00693

15. Octadecanoate transport via proton symport
   H+ [periplasm] + octadecanoate (n-C18:0) [periplasm] => H+ [cytosol] + octadecanoate (n-C18:0) [cytosol]
   Genes: B21_02233

16. L-gulonate transport
   L-gulonate [extracellular space] <=> L-gulonate [periplasm]
   Genes: B21_00241 or B21_01360 or ompC

17. Tetradecanoate transport via proton symport
   H+ [periplasm] + tetradecanoate (n-C14:0) [periplasm] => H+ [cytosol] + tetradecanoate (n-C14:0) [cytosol]
   Genes: B21_02234

18. Dodecanoate transport via proton symport
   Dodecanoate (n-C12:0) [periplasm] + H+ [periplasm] => Dodecanoate (n-C12:0) [cytosol] + H+ [cytosol]
   Genes: B21_02234

19. myo-inositol transport
   H+ [periplasm] + myo-Inositol [periplasm] => H+ [cytosol] + myo-Inositol [cytosol]

20. tricarballylate transport into periplasm
   tricarballylate [extracellular space] => tricarballylate [periplasm]

21. L-leucine transport in via sodium symport
   L-Leucine [periplasm] + Sodium [periplasm] <=> L-Leucine [cytosol] + Sodium [cytosol]
   Genes: B21_00353

22. 4-hydroxy-L-threonine transport
   4-Hydroxy-L-threonine [extracellular space] <=> 4-Hydroxy-L-threonine [periplasm]
   Genes: B21_00241 or B21_01360 or ompC

23. agmatine/putrescine antiporter (periplasm)
   Agmatine [periplasm] + Putrescine [cytosol] <=> Agmatine [cytosol] + Putrescine [periplasm]
   Genes: B21_00526